Nitrogen cycle - Kosakonia sacchari
KEGG pathway ksa01310
Organism: Kosakonia sacchari (Prokaryotes > Bacteria > Enterobacteria > Kosakonia)
The steps and any description are KEGG's general ones. This genome's genes are matched to them by orthology.
Class: Pathway map

[Dissimilatory nitrate reduction, nitrate => ammonia (module M00530, complete in this genome)]
1) Nitrate => Nitrite. Nitrite + Acceptor + H2O <=> Nitrate + Reduced acceptor (R00798, EC 1.7.99.-). Catalysed by nitrate reductase / nitrite oxidoreductase, alpha subunit: C813_02220; nitrate reductase / nitrite oxidoreductase, beta subunit: C813_02225; nitrate reductase gamma subunit: C813_02235. Alternatively: Nitrate + Hydroquinone <=> Nitrite + Quinone + H2O (R09497, EC 1.7.5.1). Catalysed by nitrate reductase / nitrite oxidoreductase, alpha subunit: C813_02220; nitrate reductase / nitrite oxidoreductase, beta subunit: C813_02225; nitrate reductase gamma subunit: C813_02235.
2) Nitrite => Ammonia. Ammonia + 3 NAD+ + 2 H2O <=> Nitrite + 3 NADH + 3 H+ (R00787, EC 1.7.1.15, 1.7.1.4). Catalysed by nitrite reductase [NAD(P)H]: C813_20625; nitrite reductase (NADH) large subunit: C813_17315; nitrite reductase (NADH) small subunit: nirD (C813_17310).

[Further reactions]
* Nitrogen => Ammonia. 16 ATP + Nitrogen + 8 Reduced ferredoxin + 8 H+ + 16 H2O <=> 16 Orthophosphate + 16 ADP + 8 Oxidized ferredoxin + 2 Ammonia + Hydrogen (R05185, EC 1.18.6.1). Catalysed by nitrogenase molybdenum-iron protein alpha chain: C813_03825; nitrogenase iron protein NifH: C813_03820; nitrogenase molybdenum-iron protein beta chain: C813_03830.

[Modules complete in this genome]
* Dissimilatory nitrate reduction, nitrate => ammonia (M00530)
* Nitrogen fixation, nitrogen => ammonia (M00175)
